Model Exported from COBRA Toolbox (duartetorreserick/Genome-scale_metabolic_reconstruction): Fructose and mannose metabolism
Organism: an organism or community that the file does not name
3 reactions and 7 genes.
The model file names no subsystems; reactions are grouped by the subsystem or pathway that their identifiers have in BiGG, VMH, KEGG or MetaCyc, so a group may be only a fragment of its pathway.

1. 6-PHOSPHOFRUCTO-2-KINASE-RXN, EC 2.7.1.105
   ATP + beta-D-fructofuranose 6-phosphate -> H+ + ADP + beta-D-fructose 2,6-bisphosphate  (cytosol)
   Genes: G_PHVUL.008G259400 [PHVUL.008G259400] or G_PHVUL.006G069900 [PHVUL.006G069900]
   Rhea 15653; KEGG R02732

2. 2.7.7.13-RXN
   H+ + GTP + alpha-D-mannose 1-phosphate -> GDP-alpha-D-mannose + diphosphate  (cytosol)
   Genes: G_PHVUL.009G182400 [PHVUL.009G182400] or G_PHVUL.008G230600 [PHVUL.008G230600] or G_PHVUL.004G022400 [PHVUL.004G022400] or G_PHVUL.001G236801 [PHVUL.001G236801]
   Rhea 15229; KEGG R00885

3. 1.1.1.271-RXN
   NADP+ + GDP-beta-L-fucose <-> H+ + NADPH + GDP-4-dehydro-alpha-D-rhamnose  (cytosol)
   Genes: G_PHVUL.008G090200 [PHVUL.008G090200]
   Rhea 18887; KEGG R05692